Pathway: Efferocytosis - Rhodopseudomonas palustris TIE-1
KEGG pathway rpt04148
Organism: Rhodopseudomonas palustris TIE-1 (Prokaryotes > Bacteria > Alphaproteobacteria > Rhodopseudomonas)
Genes are placed on KEGG's reference pathway by orthology. The organism may not use every step.
Class: Cellular Processes > Transport and catabolism

## Genes
Rpal_5210: arginase [K01476; EC 3.5.3.1]
Rpal_0938: Ornithine decarboxylase [K01581; EC 4.1.1.17]
Rpal_2341: Ornithine decarboxylase [K01581; EC 4.1.1.17]
Rpal_1208: ubiquinol-cytochrome c reductase, iron-sulfur subunit [K00411; EC 7.1.1.8]
Rpal_1384: ubiquinol-cytochrome c reductase, iron-sulfur subunit [K00411; EC 7.1.1.8]

## Compounds on the reference map, across all species
ATP; NAD+; S-Adenosyl-L-methionine; D-Glucose; L-Arginine; L-Methionine; UTP; L-Ornithine; Putrescine; Fatty acid; (S)-Lactate; Cholesterol; Prostaglandin E2; Cholesterol ester; Phosphatidylserine; 1-Acyl-sn-glycero-3-phosphocholine; Sphingosine 1-phosphate; Lipoxin A4; 25-Hydroxycholesterol; Cholest-5-ene-3beta,26-diol; Resolvin D1

## Related pathways
Glycolysis / Gluconeogenesis
